One subsystem of SRR9275334.asm1 (Gibbons-Lab/2021_microbiome_course_data), a genome-scale metabolic model of an organism or community that the file does not name: 16 reactions and 20 genes.
The model file names no subsystems; reactions are grouped by the subsystem or pathway that their identifiers have in BiGG, VMH, KEGG or MetaCyc, so a group may be only a fragment of its pathway.

reaction | equation | compartment | EC | gene rule | PMID
Aspartate kinase | L-Aspartate + ATP <=> 4-Phospho-L-aspartate + ADP | cytosol | 2.7.2.4 | k141_18_21 or k141_44_58 | -
Aspartate-semialdehyde dehydrogenase | L-Aspartate 4-semialdehyde + Nicotinamide adenine dinucleotide phosphate + Phosphate <=> 4-Phospho-L-aspartate + H+ + Nicotinamide adenine dinucleotide phosphate - reduced | cytosol | 1.2.1.11 | k141_44_56 | -
L-allo-threonine dehydrogenase | L-Allo-threonine + Nicotinamide adenine dinucleotide phosphate <=> L-2-Amino-3-oxobutanoate + H+ + Nicotinamide adenine dinucleotide phosphate - reduced | cytosol | 1.1.1.381 | - | -
Homoserine dehydrogenase (NADPH) | L-Homoserine + Nicotinamide adenine dinucleotide phosphate <=> L-Aspartate 4-semialdehyde + H+ + Nicotinamide adenine dinucleotide phosphate - reduced | cytosol | 1.1.1.3 | k141_44_58 or k141_49_19 | -
Dihydrodipicolinate synthase | L-Aspartate 4-semialdehyde + Pyruvate => 2,3-Dihydrodipicolinate + 2 H2O + H+ | cytosol | - | k141_26_21 | -
Dihydrodipicolinate reductase (NADPH) | 2,3-Dihydrodipicolinate + H+ + Nicotinamide adenine dinucleotide phosphate - reduced => Nicotinamide adenine dinucleotide phosphate + 2,3,4,5-Tetrahydrodipicolinate | cytosol | 1.3.1.26 | k141_26_22 | -
Tetrahydrodipicolinate succinylase | H2O + Succinyl-CoA + 2,3,4,5-Tetrahydrodipicolinate => Coenzyme A + N-Succinyl-2-L-amino-6-oxoheptanedioate | cytosol | 2.3.1.117 | k141_29_123 or k141_41_7 | -
Succinyldiaminopimelate transaminase | 2-Oxoglutarate + N-Succinyl-LL-2,6-diaminoheptanedioate <=> L-Glutamate + N-Succinyl-2-L-amino-6-oxoheptanedioate | cytosol | 2.6.1.17 | k141_28_148 or k141_29_104 or k141_42_28 or k141_44_187 | -
Homoserine kinase | ATP + L-Homoserine => ADP + H+ + O-Phospho-L-homoserine | cytosol | 2.7.1.39 | k141_49_18 | -
Threonine synthase | H2O + O-Phospho-L-homoserine => Phosphate + L-Threonine | cytosol | 4.2.3.1 | k141_29_76 | -
Threonine aldolase | L-Threonine => Acetaldehyde + Glycine | cytosol | 4.1.2.48, 4.1.2.5 | k141_29_144 or k141_29_75 | -
Succinyl-diaminopimelate desuccinylase | H2O + N-Succinyl-LL-2,6-diaminoheptanedioate => LL-2,6-Diaminoheptanedioate + Succinate | cytosol | 3.5.1.18 | k141_49_11 | -
Diaminopimelate epimerase | LL-2,6-Diaminoheptanedioate <=> Meso-2,6-Diaminoheptanedioate | cytosol | 5.1.1.7 | k141_54_47 | -
Diaminopimelate decarboxylase | Meso-2,6-Diaminoheptanedioate + H+ => CO2 + L-Lysine | cytosol | 4.1.1.20 | k141_49_20 | -
Lysine decarboxylase | H+ + L-Lysine => 1,5-Diaminopentane + CO2 | cytosol | 4.1.1.18 | k141_38_24 | -
L-allo-Threonine Aldolase | L-Allo-threonine => Acetaldehyde + Glycine | cytosol | - | k141_29_75 | -

Subsystem: Threonine and Lysine Metabolism